2775506928_genes (wtscott31/megasphaera-mjr8396c-gem): mandelate degradation I
Organism: Megasphaera sp. MJR8396C
9 reactions and 2 genes.

1. 4-hydroxybenzaldehyde:NAD+ oxidoreductase (rxn00957_c0), EC 1.2.1.64
   H2O + NAD + p-Hydroxybenzaldehyde ⇌ 2 H+ + NADH + 4-Hydroxybenzoate  (cytosol)
   Genes: 2776383028 or 2776383276

2. 4-Hydroxybenzaldehyde:NADP+ oxidoreductase (rxn00958_c0), EC 1.2.1.96
   H2O + NADP + p-Hydroxybenzaldehyde ⇌ 2 H+ + NADPH + 4-Hydroxybenzoate  (cytosol)
   Genes: 2776383028 or 2776383276

3. Benzaldehyde:NAD+ oxidoreductase (rxn01032_c0), EC 1.2.1.29
   H2O + NAD + Benzaldehyde ⇌ 2 H+ + NADH + Benzoate  (cytosol)
   Genes: 2776383028

4. p-Methylbenzaldehyde:NADP+ oxidoreductase (rxn03601_c0), EC 1.2.1.28
   H2O + NADP + p-Tolualdehyde ⇌ 2 H+ + NADPH + Toluate  (cytosol)

5. Benzaldehyde dehydrogenase (rxn12782_c0), EC 1.2.1.28
   H2O + NAD + p-Tolualdehyde ⇌ 2 H+ + NADH + Toluate  (cytosol)

6. rxn03934 (rxn03934_c0), EC 1.2.1.28
   H2O + NADP + o-Tolualdehyde ⇌ 2 H+ + NADPH + o-Toluate  (cytosol)

7. rxn03935 (rxn03935_c0), EC 1.2.1.28
   H2O + NADP + m-Tolualdehyde ⇌ 2 H+ + NADPH + m-toluate  (cytosol)

8. Benzaldehyde dehydrogenase (rxn12781_c0), EC 1.2.1.28
   H2O + NAD + m-Tolualdehyde ⇌ 2 H+ + NADH + m-toluate  (cytosol)

9. 3-hydroxybenzaldehyde:NAD+ oxidoreductase (rxn07482_c0), EC 1.2.1.64
   H2O + NAD + 3-Hydroxybenzaldehyde ⇌ 2 H+ + NADH + 3-Hydroxybenzoate  (cytosol)
   Genes: 2776383028 or 2776383276